Ubiquinone and other terpenoid-quinone biosynthesis in Helicobacter pylori 26695-1
Subsystem of 1391726.3 (emmamglass/Bacterial_Pathogens_GENRE_Database), a genome-scale metabolic model of Helicobacter pylori 26695-1. It holds 19 reactions and 13 genes.
The model file names no subsystems; reactions are grouped by the subsystem or pathway that their identifiers have in BiGG, VMH, KEGG or MetaCyc, so a group may be only a fragment of its pathway.
The model names genes by KEGG entries, such as mdv:C5Q96_00430. These are probably homologs, not this organism's own genes.

- L-Tyrosine + 2-Oxoglutarate <-> p-hydroxyphenylpyruvate + L-Glutamate in the cytosol. Tyrosine Transaminase (EC 2.6.1.1, 2.6.1.5, 2.6.1.57), encoded by mdv:C5Q96_00430 or hpy:HP0672.
- Dehypoxanthine futalosine -> Cyclic de-hypoxanthine futalosine + 2 H+ in the cytosol. R08588 (EC 1.21.-.-), encoded by heo:C694_03390 or saf:SULAZ_1656.
- 2-Polyprenyl-6-methoxy-1,4-benzoquinone + S-Adenosyl-L-methionine <-> 2-Polyprenyl-3-methyl-6-methoxy-1,4-benzoquinone + S-Adenosyl-homocysteine + H+ in the cytosol. R08774 (EC 2.1.1.201), encoded by ccha:ELD05_13145 or hpy:HP1483.
- 2dmmq7 + S-Adenosyl-L-methionine <-> mql7 + S-Adenosyl-homocysteine + H+ in the cytosol. S-Adenosyl-L-Methione:Demethylmenaquinone Methyltransferase (EC 2.1.1.163), encoded by ccha:ELD05_13145 or hpy:HP1483.
- Demethylmenaquinol + S-Adenosyl-L-methionine <-> Menaquinol + S-Adenosyl-homocysteine + H+ in the cytosol. S-adenosyl-L-methione:demethylmenaquinol methyltransferase (EC 2.1.1.163), encoded by ccha:ELD05_13145 or hpy:HP1483.
- 2-Octaprenyl-3-methyl-5-hydroxy-6-methoxy-1,4-benzoquinone + S-Adenosyl-L-methionine <-> Ubiquinone-8 + S-Adenosyl-homocysteine + 3 H+ in the cytosol. R05614 (EC 2.1.1.64), encoded by tig:THII_0670.
- 2-Octaprenyl-6-hydroxyphenol + S-Adenosyl-L-methionine <-> 2-Octaprenyl-6-methoxyphenol + S-Adenosyl-homocysteine + H+ in the cytosol. S-Adenosyl-L-Methionine:3-(All-Trans-Octaprenyl)Benzene-1,2-Diol 2-O-Methyltransferase (EC 2.1.1.222), encoded by tig:THII_0670.
- 3-Polyprenylcatechol + S-Adenosyl-L-methionine <-> 2-Polyprenyl-6-methoxyphenol + S-Adenosyl-homocysteine + H+ in the cytosol. S-Adenosyl-L-Methionine:3-Polyprenylcatechol 1-O-Methyltransferase; (EC 2.1.1.-, 2.1.1.222), encoded by tig:THII_0670.
- 2-Polyprenyl-3-methyl-5-hydroxy-6-methoxy-1,4-benzoquinone + S-Adenosyl-L-methionine <-> S-Adenosyl-homocysteine + Q in the cytosol. R08781 (EC 2.1.1.114, 2.1.1.64), encoded by tig:THII_0670.
- NADH + H+ + mql7 <-> NAD + Menaquinol in the cytosol. Nadh:Menaquinone Oxidoreductase (EC 1.6.5.2), encoded by nfl:COO91_09406.
- 2-Octaprenyl-6-methoxy-1,4-benzoquinone + S-Adenosyl-L-methionine -> 2-Octaprenyl-3-methyl-6-methoxy-1,4-benzoquinone + S-Adenosyl-homocysteine + H+ in the cytosol. rxn03397_c (EC 2.1.1.201), encoded by ccha:ELD05_13145 or hpy:HP1483.
- Demethylphylloquinone + S-Adenosyl-L-methionine -> Vitamin K1 + S-Adenosyl-homocysteine + H+ in the cytosol. rxn04674 (EC 2.1.1.163), encoded by ccha:ELD05_13145 or hpy:HP1483.
- Vitamin K1 + AH2 <-> Phytonadiol + A in the cytosol. Nadh:Phylloquinone Oxidoreductase (EC 1.6.5.2), encoded by nfl:COO91_09406.
- 4-Hydroxybenzoyl-CoA + H2O -> 4-Hydroxybenzoate + CoA + H+ in the cytosol. 4-Hydroxybenzoyl-CoA hydrolase (EC 3.1.2.23), encoded by ebh:BSEPE_1076.
- Farnesylfarnesylgeraniol + 4-Hydroxybenzoate -> PPi + H+ + 3-Octaprenyl-4-hydroxybenzoate in the cytosol. All-Trans-Octaprenyl-Diphosphate:4-Hydroxybenzoate 3-Octaprenyltransferase (EC 2.5.1.-, 2.5.1.39), encoded by hpy:HP1360.
- Polyprenyl diphosphate + 4-Hydroxybenzoate <-> PPi + H+ + 4-Hydroxy-3-polyprenylbenzoate in the cytosol. Polyisopentenylpyrolinate:4-hydroxybenzoate nonaprenyltransferase (EC 2.5.1.-, 2.5.1.39), encoded by hpy:HP1360.
- 2-Polyprenylphenol + CO2 <-> 4-Hydroxy-3-polyprenylbenzoate + H+ in the cytosol. 4-hydroxy-3-polyprenylbenzoate carboxy-lyase (EC 4.1.1.-), encoded by hpy:HP1476 or hpy:HP0396.
- delta-Tocopherol + S-Adenosyl-L-methionine -> beta-Tocopherol + S-Adenosyl-homocysteine + H+ in the cytosol. RXN-2562 (EC 2.1.1.95), encoded by moc:BB934_00915.
- gamma-Tocopherol + S-Adenosyl-L-methionine -> Vitamin E + S-Adenosyl-homocysteine + H+ in the cytosol. S-adenosyl-L-methionine:gamma-tocopherol 5-O-methyltransferase (EC 2.1.1.95), encoded by moc:BB934_00915.